SRR9220650.asm1 (Gibbons-Lab/2021_microbiome_course_data): Alternate Carbon Metabolism
Organism: an organism or community that the file does not name
207 reactions and 240 genes.
The model file names no subsystems; reactions are grouped by the subsystem or pathway that their identifiers have in BiGG, VMH, KEGG or MetaCyc, so a group may be only a fragment of its pathway.

- (S)-Propane-1,2-diol [extracellular space] <-> (S)-Propane-1,2-diol [cytosol]. S-Propane-1,2-diol facilitated transport, encoded by k141_46_44.
- H+ + L-Lactaldehyde + NADH <-> (S)-Propane-1,2-diol + NAD+ in the cytosol. Lacaldehyde reductase (S-propane-1,2-diol forming) (EC 1.1.1.77), encoded by k141_105_136 or k141_113_177.
- 3-Hydroxypropanal + H+ + NADPH <-> 1,3-Propanediol + NADP+ in the cytosol. 1,3-propanediol dehydrogenase, encoded by k141_28_259.
- 2-dehydro-3-deoxy-D-arabinonate <-> Glycolaldehyde + Pyruvate in the cytosol. 2-dehydro-3-deoxy-D-arabinonate Aldolase, encoded by k141_48_148.
- 2-Dehydro-3-deoxy-D-galactonate 6-phosphate <-> Glyceraldehyde 3-phosphate + Pyruvate in the cytosol. 2-dehydro-3-deoxy-6-phosphogalactonate aldolase (EC 4.1.2.21, 4.1.2.55), encoded by k141_18_159.
- Glyceraldehyde 3-phosphate + H2O -> D-Glyceraldehyde + Phosphate in the cytosol. Glyceraldehyde-3-phosphate phosphatase, encoded by k141_142_229.
- D-Glyceraldehyde + H+ + NADH <-> Glycerol + NAD+ in the cytosol. Alcohol dehydrogenase (glycerol) (EC 1.1.1.21, 1.1.1.72), encoded by k141_105_136 or k141_18_49 or k141_18_51 or k141_28_259 or k141_28_26 or k141_77_479 or k141_77_723 or k141_79_273.
- Glycerol + NAD+ -> Dihydroxyacetone + H+ + NADH in the cytosol. Glycerol dehydrogenase (EC 1.1.1.6), encoded by k141_46_24 or k141_48_77.
- Dihydroxyacetone + Phosphoenolpyruvate -> Dihydroxyacetone phosphate + Pyruvate in the cytosol. Dihydroxyacetone phosphotransferase (EC 2.7.1.121), encoded by (k141_77_402 and k141_77_403) or (k141_77_402 and k141_77_403 and k141_79_168) or (k141_77_401 and k141_77_402 and k141_77_403 and k141_79_167 and k141_79_168).
- Dihydroxyacetone phosphate + H2O -> Dihydroxyacetone + Phosphate in the cytosol. Alkaline phosphatase (EC 3.1.3.1, 3.1.3.2), encoded by k141_105_119 or k141_113_283.
- L-Fuculose 1-phosphate <-> Dihydroxyacetone phosphate + L-Lactaldehyde in the cytosol. L-fuculose 1-phosphate aldolase (EC 4.1.2.17), encoded by k141_113_176 or k141_113_238 or k141_137_56.
- Glycerol 3-phosphate + NADP+ <-> Dihydroxyacetone phosphate + H+ + NADPH in the cytosol. Glycerol-3-phosphate dehydrogenase (NADP) (EC 1.1.1.94), encoded by k141_18_69.
- L-Rhamnulose 1-phosphate <-> Dihydroxyacetone phosphate + L-Lactaldehyde in the cytosol. Rhamnulose-1-phosphate aldolase (EC 4.1.2.19), encoded by k141_46_66 or k141_46_68.
- D-Tagatose 1,6-biphosphate <-> Dihydroxyacetone phosphate + Glyceraldehyde 3-phosphate in the cytosol. Tagatose-bisphosphate aldolase (EC 4.1.2.40), encoded by k141_28_127 or (k141_141_137 and k141_141_138) or (k141_141_138 and k141_28_18) or (k141_28_127 and k141_28_134) or (k141_28_134 and k141_28_18).
- H2O + L-Lactaldehyde + NAD+ -> 2 H+ + L-Lactate + NADH in the cytosol. Lactaldehyde dehydrogenase (EC 1.2.1.22), encoded by k141_105_172 or k141_18_49 or k141_77_674 or k141_79_195.
- H+ + L-Lactaldehyde + NADPH -> (S)-Propane-1,2-diol + NADP+ in the cytosol. Lacaldehyde reductase (S-propane-1,2-diol forming), encoded by k141_105_160.
- Methylisocitrate <-> Pyruvate + Succinate in the cytosol. Methylisocitrate lyase (EC 4.1.3.30), encoded by k141_105_156 or k141_152_142.
- Propanoyl-CoA + Succinate -> Propionate (n-C3:0) + Succinyl-CoA in the cytosol. Propanoyl-CoA: succinate CoA-transferase (EC 2.8.3.1), encoded by k141_113_53.
- ATP + CoA + Propionate (n-C3:0) -> ADP + Phosphate + Propanoyl-CoA in the cytosol. Acetate-CoA ligase (ADP-forming) (EC 6.2.1.13), encoded by k141_105_153 or k141_152_65.
- H2O + Oxaloacetate + Propanoyl-CoA -> 2-Methylcitrate + CoA + H+ in the cytosol. 2-methylcitrate synthase (EC 2.3.3.5), encoded by k141_105_155.
- 2-Methylcitrate -> Cis-2-Methylaconitate + H2O in the cytosol. 2-methylcitrate dehydratase (EC 4.2.1.79), encoded by k141_105_154.
- Cis-2-Methylaconitate + H2O <-> Methylisocitrate in the cytosol. 2-methylisocitrate dehydratase (EC 4.2.1.99), encoded by k141_146_204 or k141_48_234 or k141_77_590.
- NADP+ + Propanoyl-CoA <-> H+ + NADPH + Propenoyl-CoA in the cytosol. Propanoyl-CoA:NADP+ 2-oxidoreductase (EC 1.3.1.-, 1.3.1.84), encoded by k141_28_26.
- Phosphate + Propanoyl-CoA -> CoA + Propanoyl phosphate in the cytosol. Phosphate acetyltransferase (EC 2.3.1.222, 2.3.1.8), encoded by k141_79_203 or k141_79_63.
- ADP + Propanoyl phosphate <-> ATP + Propionate (n-C3:0) in the cytosol. Propionate kinase (EC 2.7.2.15), encoded by k141_28_146 or k141_79_62 or k141_94_36.
- Succinyl-CoA -> (S)-Methylmalonyl-CoA in the cytosol. Methylmalonyl-CoA mutase, encoded by k141_113_53.
- H+ + (S)-Methylmalonyl-CoA -> CO2 + Propanoyl-CoA in the cytosol. Methylmalonyl-CoA decarboxylase (EC 4.1.1.41, 4.1.1.9), no gene assigned.
- ATP + Glycerol -> ADP + Glycerol 3-phosphate + H+ in the cytosol. Glycerol kinase (EC 2.7.1.30), encoded by k141_113_205 or k141_46_45 or k141_48_55.
- Glycerol 3-phosphate + H2O -> Glycerol + Phosphate in the cytosol. Glycerol-3-phosphatase (EC 3.1.3.2, 3.1.3.21), encoded by k141_48_139 or k141_48_284 or k141_79_59.
- 2-Dehydro-D-gluconate + H+ + NADH -> D-Gluconate + NAD+ in the cytosol. 2-dehydro-D-gluconate reductase (NADH), encoded by k141_18_14.
- D-Gluconate + NAD+ <-> 5-Dehydro-D-gluconate + H+ + NADH in the cytosol. 5-keto-D-gluconate 5-reductase, encoded by k141_111_15 or k141_113_107.
- 5-Dehydro-D-gluconate + H+ + NADPH -> D-Gluconate + NADP+ in the cytosol. 5-dehydro-D-gluconate reductase (EC 1.1.1.69), encoded by k141_111_15.
- ATP + D-Gluconate -> 6-Phospho-D-gluconate + ADP + H+ in the cytosol. Gluconokinase (EC 2.7.1.12), encoded by k141_111_17 or k141_113_205 or k141_64_88.
- 6-Phospho-D-gluconate + H2O -> D-Gluconate + Phosphate in the cytosol. Phosphogluconate phosphatase, encoded by k141_113_283 or k141_18_180.
- 5-Dehydro-D-gluconate + H+ + NADH <-> L-Idonate + NAD+ in the cytosol. L-idonate 5-dehydrogenase (EC 1.1.1.264, 1.1.1.366), encoded by k141_111_16.
- 5-Dehydro-D-gluconate + H+ + NADPH -> L-Idonate + NADP+ in the cytosol. L-indonate 5-dehydrogenase (NADP) (EC 1.1.1.264), encoded by k141_111_16.
- 2-Dehydro-D-gluconate + H+ + NADPH -> D-Gluconate + NADP+ in the cytosol. 2-dehydro-D-gluconate reductase (NADPH) (EC 1.1.1.215), encoded by k141_18_14.
- 2-Hydroxyhepta-2-4-dienedioate + H2O -> 2,4-Dihydroxyhept-2-enedioate in the cytosol. 2hh24dd hydratase, encoded by k141_105_142.
- 2,4-Dihydroxyhept-2-enedioate -> Pyruvate + Succinic semialdehyde in the cytosol. 2,4-dihydroxyhept-2-ene-1,7-dioic acid aldolase (EC 4.1.2.52), encoded by k141_79_13.
- 3-hydroxycinnamic acid + H+ + NADH + O2 -> 2,3-dihydroxicinnamic acid + H2O + NAD+ in the cytosol. 3-hydroxycinnamate hydroxylase (EC 1.14.13.127), encoded by k141_105_145.
- 2,3-dihydroxicinnamic acid + O2 -> H+ + 2-hydroxy-6-ketononatrienedioate in the cytosol. 2,3-dihydroxycinnamate 1,2-dioxygenase (EC 1.13.11.16), encoded by k141_105_144.
- H2O + 2-hydroxy-6-ketononatrienedioate -> Fumarate + H+ + 2-Oxopent-4-enoate in the cytosol. 2-hydroxy-6-ketononotrienedioate hydrolase (EC 3.7.1.14), encoded by k141_105_143.
- H2O + 2-Oxopent-4-enoate -> 4-Hydroxy-2-oxopentanoate in the cytosol. 2-oxopent-4-enoate hydratase (EC 4.2.1.80), encoded by k141_105_142.
- 4-Hydroxy-2-oxopentanoate -> Acetaldehyde + Pyruvate in the cytosol. 4-hydroxy-2-oxopentanoate aldolase (EC 4.1.2.n4, 4.1.3.39), encoded by k141_105_140.
- Acetaldehyde + H2O + NAD+ -> Acetate + 2 H+ + NADH in the cytosol. Aldehyde dehydrogenase (acetaldehyde, NAD) (EC 1.2.1.3, 1.2.1.5), encoded by k141_105_172 or k141_113_313 or k141_142_22 or k141_142_247 or k141_18_49 or k141_77_674 or k141_79_195.
- Acetaldehyde + H2O + NADP+ -> Acetate + 2 H+ + NADPH in the cytosol. Aldehyde dehydrogenase (acetaldehyde, NADP) (EC 1.2.1.-, 1.2.1.4, 1.2.1.5), encoded by k141_105_172 or k141_105_7 or k141_111_18 or k141_142_247 or k141_18_49 or k141_28_259 or k141_28_265 or k141_79_195.
- 3-(3-hydroxy-phenyl)propionate + H+ + NADH + O2 -> 3-(2,3-Dihydroxyphenyl)propanoate + H2O + NAD+ in the cytosol. 3-(3-hydroxy-phenyl)propionate hydroxylase (EC 1.14.13.127), encoded by k141_105_145.
- 3-(2,3-Dihydroxyphenyl)propanoate + O2 -> H+ + 2-Hydroxy-6-oxonona-2,4-diene-1,9-dioate in the cytosol. 2,3-dihydroxypheylpropionate 1,2-dioxygenase (EC 1.13.11.16), encoded by k141_105_144.
- H2O + 2-Hydroxy-6-oxonona-2,4-diene-1,9-dioate -> H+ + 2-Oxopent-4-enoate + Succinate in the cytosol. 2-hydroxy-6-ketonona-2,4-dienedioic acid hydrolase (EC 3.7.1.14), encoded by k141_105_143.
- 1,4-alpha-D-glucan -> Maltohexaose in the cytosol. Alpha-amylase, encoded by k141_94_119.
- Maltose + Maltohexaose -> D-Glucose + Maltoheptaose in the cytosol. Amylomaltase (maltohexaose) (EC 2.4.1.25), encoded by k141_64_110.
- D-Glucose <-> D-Fructose in the cytosol. Xylose isomerase (EC 5.3.1.5), encoded by k141_18_26.
- ATP + D-Fructose -> ADP + D-Fructose 6-phosphate + H+ in the cytosol. Hexokinase (D-fructose:ATP) (EC 2.7.1.1, 2.7.1.4), encoded by k141_105_108 or k141_113_204 or k141_141_73 or k141_37_10.
- Allulose 6-phosphate <-> D-Fructose 6-phosphate in the cytosol. Allulose 6-phosphate epimerase (EC 5.1.3.-), encoded by k141_152_42.
- D-Fructose 6-phosphate + H2O -> D-Fructose + Phosphate in the cytosol. D-fructose 6-phosphate phosphatase, encoded by k141_107_42 or k141_113_283 or k141_18_163 or k141_48_284 or k141_79_59.
- D-Mannitol 1-phosphate + NAD+ <-> D-Fructose 6-phosphate + H+ + NADH in the cytosol. Mannitol-1-phosphate 5-dehydrogenase (EC 1.1.1.17), encoded by k141_18_58.
- D-Mannose 6-phosphate <-> D-Fructose 6-phosphate in the cytosol. Mannose-6-phosphate isomerase (EC 5.3.1.8), encoded by k141_141_177 or k141_142_73.
- NAD+ + D-Sorbitol 6-phosphate <-> D-Fructose 6-phosphate + H+ + NADH in the cytosol. Sorbitol-6-phosphate dehydrogenase (EC 1.1.1.140), encoded by k141_113_272.
- H2O + Maltoheptaose -> D-Glucose + Maltohexaose in the cytosol. Maltodextrin glucosidase (maltoheptaose) (EC 3.2.1.20), encoded by k141_105_100 or k141_137_13.
- H2O + Maltohexaose -> D-Glucose + Maltopentaose in the cytosol. Maltodextrin glucosidase (maltohexaose) (EC 3.2.1.20), encoded by k141_105_100 or k141_137_13.
- Maltose + Maltopentaose -> D-Glucose + Maltohexaose in the cytosol. Amylomaltase (maltopentaose) (EC 2.4.1.25), encoded by k141_64_110.
- Maltohexaose + Phosphate <-> D-Glucose 1-phosphate + Maltopentaose in the cytosol. Maltodextrin phosphorylase (maltohexaose) (EC 2.4.1.1), encoded by k141_64_109.
- Maltopentaose + Phosphate <-> D-Glucose 1-phosphate + Maltotetraose in the cytosol. Maltodextrin phosphorylase (maltopentaose) (EC 2.4.1.1), encoded by k141_64_109.
- Maltoheptaose + Phosphate <-> D-Glucose 1-phosphate + Maltohexaose in the cytosol. Maltodextrin phosphorylase (maltoheptaose) (EC 2.4.1.1), encoded by k141_64_109.
- D-Glucose 1-phosphate <-> D-Glucose 6-phosphate in the cytosol. Phosphoglucomutase (EC 5.4.2.2, 5.4.2.5, 5.4.2.8), encoded by k141_113_283 or k141_141_178 or k141_18_180 or k141_18_73 or k141_28_94 or k141_48_161 or k141_77_629.
- Fructoselysine Phosphate + H2O <-> D-Glucose 6-phosphate + L-Lysine in the cytosol. Fructoselysine phosphate deglycase, no gene assigned.
- D-Glucose 6-phosphate + UDPglucose -> H+ + Alpha,alpha'-Trehalose 6-phosphate + UDP in the cytosol. Alpha,alpha-trehalose-phosphate synthase (UDP-forming) (EC 2.4.1.15), encoded by k141_94_35.
- H2O + Alpha,alpha'-Trehalose 6-phosphate -> D-Glucose 6-phosphate + D-Glucose in the cytosol. Trehalose-6-phosphate hydrolase (EC 3.2.1.122, 3.2.1.93), encoded by k141_137_13.
- H2O + Alpha,alpha'-Trehalose 6-phosphate -> Phosphate + Trehalose in the cytosol. Trehalose-phosphatase (EC 3.1.3.12), encoded by k141_28_146 or k141_77_628 or k141_94_35 or k141_94_36.
- Trehalose <-> Maltose in the cytosol. Maltose trehalose isomerase (EC 5.4.99.16), encoded by k141_137_13 or k141_18_32.
- Maltose + Maltotriose -> D-Glucose + Maltotetraose in the cytosol. Amylomaltase (maltotriose) (EC 2.4.1.25), encoded by k141_64_110.
- Maltose + Maltotetraose -> D-Glucose + Maltopentaose in the cytosol. Amylomaltase (maltotetraose) (EC 2.4.1.25), encoded by k141_64_110.
- H2O + Maltopentaose -> D-Glucose + Maltotetraose in the cytosol. Maltodextrin glucosidase (maltopentaose) (EC 3.2.1.20, 3.2.1.74), encoded by k141_105_100 or k141_137_13.
- H2O + Maltotetraose -> D-Glucose + Maltotriose in the cytosol. Maltodextrin glucosidase (maltotetraose), encoded by k141_105_100 or k141_137_13.
- H2O + Maltotriose -> D-Glucose + Maltose in the cytosol. Maltodextrin glucosidase (maltotriose) (EC 3.2.1.20), encoded by k141_105_100 or k141_137_13.
- H2O + Trehalose -> 2 D-Glucose in the cytosol. Alpha,alpha-trehalase (EC 3.2.1.28), encoded by k141_37_3 or k141_77_400.
- Phosphate + Trehalose -> D-Glucose 1-phosphate + D-Glucose in the cytosol. TREP, encoded by k141_77_628.
- Alpha-D-Galactose 1-phosphate + UDPglucose <-> D-Glucose 1-phosphate + UDPgalactose in the cytosol. UDPglucose--hexose-1-phosphate uridylyltransferase (EC 2.7.7.12), encoded by k141_48_221.
- UDPglucose <-> UDPgalactose in the cytosol. UDPglucose 4-epimerase (EC 5.1.3.2), encoded by k141_141_185 or k141_18_79 or k141_48_222.
- 1,4-alpha-D-glucan -> Maltohexaose in the periplasm. Alpha-amylase (periplasm), encoded by k141_18_32.
- Arbutin 6-phosphate + H2O -> D-Glucose 6-phosphate + Hydroquinone in the cytosol. Arbutin 6-phosphate glucohydrolase (EC 3.2.1.86), encoded by k141_113_67 or k141_142_235 or k141_18_186 or (k141_113_67 and k141_142_235).
- N-acetylmuramate 6-phosphate + H2O -> N-Acetyl-D-glucosamine 6-phosphate + D-Lactate in the cytosol. N-acetylmuramate 6-phosphate hydrolase (EC 4.2.1.126), encoded by k141_79_178.
- N-Acetyl-D-glucosamine 6-phosphate + H2O -> Acetate + D-Glucosamine 6-phosphate in the cytosol. N-acetylglucosamine-6-phosphate deacetylase (EC 3.5.1.25), encoded by k141_28_129 or k141_48_141.
- D-Glucosamine 6-phosphate + H2O -> D-Fructose 6-phosphate + Ammonium in the cytosol. Glucosamine-6-phosphate deaminase (EC 3.5.99.6), encoded by k141_28_123 or k141_48_142.
- N-Acetyl-D-mannosamine 6-phosphate <-> N-Acetyl-D-glucosamine 6-phosphate in the cytosol. N-acetylmannosamine 6-phosphate epimerase (EC 5.1.3.9), encoded by k141_111_35 or k141_28_54.
- N-Acetylneuraminate -> N-Acetyl-D-mannosamine + Pyruvate in the cytosol. N-Acetylneuraminate lyase (EC 4.1.3.3), encoded by k141_115_5 or k141_28_52.
- N-Acetyl-D-mannosamine + ATP -> N-Acetyl-D-mannosamine 6-phosphate + ADP + H+ in the cytosol. N-acetyl-D-mannosamine kinase (EC 2.7.1.60), encoded by k141_28_55.
- Adenosine + H2O -> Adenine + D-Ribose in the cytosol. Adenosine hydrolase (EC 3.2.2.1, 3.2.2.7, 3.2.2.8), encoded by k141_141_72 or k141_146_110 or k141_48_124.
- ATP + D-Ribose -> ADP + H+ + Alpha-D-Ribose 5-phosphate in the cytosol. Ribokinase (EC 2.7.1.15), encoded by k141_111_44 or k141_113_204 or k141_18_217 or k141_46_97.
- Alpha-D-Ribose 1-phosphate <-> Alpha-D-Ribose 5-phosphate in the cytosol. Phosphopentomutase (EC 5.4.2.2, 5.4.2.7), encoded by k141_141_178 or k141_146_63 or k141_28_94 or k141_64_147.
- H2O + Alpha-D-Ribose 5-phosphate -> Phosphate + D-Ribose in the cytosol. Ribose 5-phosphate phosphatase, encoded by k141_113_283 or k141_18_163 or k141_48_139 or k141_48_284 or k141_79_59.
- Butanol + NAD+ <-> Butanal + H+ + NADH in the cytosol. Alcohol dehydrogenase (butanol) (EC 1.1.1.-), encoded by k141_18_51 or k141_77_479.
- Butanal + H2O + NAD+ -> Butyrate (n-C4:0) + 2 H+ + NADH in the cytosol. Aldehyde dehydrogenase (butanal, NAD), encoded by k141_105_172.
- Acetyl-CoA + Butyrate (n-C4:0) -> Acetate + Butanoyl-CoA in the cytosol. Acetyl-CoA:butyrate-CoA transferase (EC 2.8.3.8), encoded by k141_141_11 and k141_141_12.
- H2O + NAD+ + Phenylacetaldehyde <-> 2 H+ + NADH + Phenylacetic acid in the cytosol. Aldehyde dehydrogenase (phenylacetaldehyde, NAD) (EC 1.2.1.39, 1.2.1.5), encoded by k141_105_172 or k141_18_49 or k141_77_698 or k141_79_195.
- H2O + NADP+ + Propanal -> 2 H+ + NADPH + Propionate (n-C3:0) in the cytosol. Aldehyde dehydrogenase (propanal, NADP), encoded by k141_111_18 or k141_18_49 or k141_28_259.
- D-Allose + ATP -> ADP + D-Allose 6-phosphate + H+ in the cytosol. Allose kinase (EC 2.7.1.55), encoded by k141_152_43.
- D-Allose 6-phosphate <-> Allulose 6-phosphate in the cytosol. Allose 6-phosphate isomerase (EC 5.3.1.6), encoded by k141_152_37.
- Allantoate + 2 H2O + 2 H+ -> CO2 + 2 Ammonium + (-)-Ureidoglycolate in the cytosol. Allantoate amidohydrolase (EC 3.5.3.9), encoded by k141_48_13 or k141_48_14.
- D-Altronate -> 2-Dehydro-3-deoxy-D-gluconate + H2O in the cytosol. Altronate hydrolase (EC 4.2.1.7), encoded by k141_28_167.
- 2-Dehydro-3-deoxy-D-gluconate + ATP -> 2-Dehydro-3-deoxy-D-gluconate 6-phosphate + ADP + H+ in the cytosol. 2-dehydro-3-deoxygluconokinase (EC 2.7.1.178, 2.7.1.45), encoded by k141_141_133 or k141_37_10.
- D Arabinose <-> D-Ribulose in the cytosol. L-fucose isomerase (EC 5.3.1.3), encoded by k141_113_174.
- L-Arabinose <-> L-Ribulose in the cytosol. L-arabinose isomerase (EC 5.3.1.4, 5.3.1.5), encoded by k141_146_143.
- ATP + L-Ribulose -> ADP + H+ + L-Ribulose 5-phosphate in the cytosol. L-ribulokinase (L-ribulose) (EC 2.7.1.16), encoded by k141_113_173 or k141_146_144.
- L-Ribulose 5-phosphate <-> D-Xylulose 5-phosphate in the cytosol. L-ribulose-phosphate 4-epimerase (EC 5.1.3.4), encoded by k141_137_56 or k141_146_142 or k141_18_45 or k141_64_141.
- L-ascorbate-6-phosphate + H2O -> 3-keto-L-gulonate-6-phosphate + H+ in the cytosol. L-ascorbate 6-phosphate lactonase (EC 3.1.1.-), encoded by k141_137_62.
- 3-keto-L-gulonate-6-phosphate + H+ -> CO2 + L-Xylulose 5-phosphate in the cytosol. 3-keto-L-gulonate 6-phosphate decarboxylase (EC 4.1.1.85), encoded by k141_137_58 or k141_18_43.
- L-Xylulose 5-phosphate -> L-Ribulose 5-phosphate in the cytosol. L-xylulose 5-phosphate 3-epimerase (EC 5.-.-.-, 5.1.3.22), encoded by k141_137_57 or k141_18_44.
- 6-Phospho-beta-D-glucosyl-(1,4)-D-glucose + H2O -> D-Glucose 6-phosphate + D-Glucose in the cytosol. 6-phospho-beta-glucosidase, encoded by k141_113_67 or k141_142_235 or k141_18_186.
- Cyclic diguanosine monophosphate + H2O -> 5-Phosphoguanylyl(3->5)guanosine + H+ in the cytosol. 3,5-cyclic-nucleotide phosphodiesterase, encoded by k141_105_169 or k141_141_13 or k141_141_148 or k141_142_326 or k141_37_13 or k141_37_9 or k141_77_600 or k141_77_728 or k141_79_233.
- Trans-Cinnamate + H+ + NADH + O2 -> Cis-3-(3-carboxyethenyl)-3,5-cyclohexadiene-1,2-diol + NAD+ in the cytosol. Cinnamate dioxygenase (EC 1.14.12.19), no gene assigned.
- Cis-3-(3-carboxyethenyl)-3,5-cyclohexadiene-1,2-diol + NAD+ -> 2,3-dihydroxicinnamic acid + H+ + NADH in the cytosol. 2,3-dihydroxycinnamate dehydrogenase (EC 1.3.1.87), encoded by k141_152_129.
- Cytidine + H2O -> Cytosine + D-Ribose in the cytosol. Cytidine hydrolase (EC 3.2.2.3, 3.2.2.8), encoded by k141_141_72 or k141_146_110 or k141_48_124.
- 2,3-diaminopropionate + H2O + H+ -> 2 Ammonium + Pyruvate in the cytosol. 2,3-diaminopropionate amonnia lyase (EC 4.3.1.15), encoded by k141_113_97.
- Diacetylchitobiose-6-phosphate + H2O -> N-Acetyl-D-glucosamine 6-phosphate + N-Acetyl-D-glucosamine in the cytosol. Diacetylchitobiose-6-phosphate hydrolase, encoded by k141_142_235.
- 2,5-diketo-D-gluconate + H+ + NADPH -> 2-Dehydro-L-gulonate + NADP+ in the cytosol. 2,5-diketo-D-gluconate reductase, encoded by k141_105_295 or k141_28_258.
- 2-Dehydro-L-gulonate + H+ + NADH -> D-Gluconate + NAD+ in the cytosol. 2-Dehydro-L-gulonate reductase to gluconate (NADH), encoded by k141_18_14.
- 2-Dehydro-L-gulonate + H+ + NADPH -> D-Gluconate + NADP+ in the cytosol. 2-Dehydro-L-gulonate reductase to gluconate (NADPH), encoded by k141_18_14.
- 2-Dehydro-L-gulonate + H+ + NADH -> L-Idonate + NAD+ in the cytosol. 2-dehydro-L-gulonate reductase (NADH), encoded by k141_18_14.
- 2-Dehydro-L-gulonate + H+ + NADPH -> L-Idonate + NADP+ in the cytosol. 2-dehydro-L-gulonate reductase (NADPH), encoded by k141_18_14.
- 2,5-diketo-D-gluconate + H+ + NADH -> 5-Dehydro-D-gluconate + NAD+ in the cytosol. 2,5-diketo-D-gluconate reductase (NADH), encoded by k141_18_14.
- 2,5-diketo-D-gluconate + H+ + NADPH -> 5-Dehydro-D-gluconate + NADP+ in the cytosol. 2,5-diketo-D-gluconate reductase (NADPH) (EC 1.1.1.215), encoded by k141_18_14.
- ATP + Deoxyribose -> 2-Deoxy-D-ribose 5-phosphate + ADP + H+ in the cytosol. Deoxyribokinase (EC 2.7.1.15), encoded by k141_111_44 or k141_18_217 or k141_46_97.
- 2-Deoxy-D-ribose 5-phosphate -> Acetaldehyde + Glyceraldehyde 3-phosphate in the cytosol. Deoxyribose-phosphate aldolase (EC 4.1.2.4), encoded by k141_146_61.
- 2-Deoxy-D-ribose 1-phosphate <-> 2-Deoxy-D-ribose 5-phosphate in the cytosol. Phosphopentomutase 2 (deoxyribose) (EC 5.4.2.7), encoded by k141_146_63.
- D-tartrate -> H2O + Oxaloacetate in the cytosol. D(-)-tartrate dehydratase (EC 4.2.1.81), encoded by k141_113_215 or k141_142_72 or k141_152_6.
- D-Fructose 1-phosphate + H2O -> D-Fructose + Phosphate in the cytosol. D-fructose 1-phosphate phosphatase, encoded by k141_113_283 or k141_18_163 or k141_48_284 or k141_79_59.
- L-Fucose <-> L-fuculose in the cytosol. L-fucose isomerase (EC 5.3.1.3), encoded by k141_113_174.
- ATP + L-fuculose -> ADP + L-Fuculose 1-phosphate + H+ in the cytosol. L-fuculokinase (EC 2.7.1.51), encoded by k141_113_173.
- H2O + Sucrose 6-phosphate -> D-Fructose + D-Glucose 6-phosphate in the cytosol. Beta-fructofuranosidase (EC 3.2.1.26), encoded by k141_113_201.
- ATP + D-Fructose 1-phosphate -> ADP + D-Fructose 1,6-bisphosphate + H+ in the cytosol. Fructose-1-phosphate kinase (EC 2.7.1.56), encoded by k141_141_66.
- ATP + Fructoselysine -> ADP + Fructoselysine Phosphate + H+ in the cytosol. Fructoselysine Kinase, encoded by k141_113_204.
- Glycerol 2-phosphate + H2O -> Glycerol + Phosphate in the cytosol. Glycerol-2-phosphate phosphatase (EC 3.1.3.19), encoded by k141_79_267.
- Glycerol 2-phosphate + H2O -> Glycerol + Phosphate in the periplasm. Glycerol 2-phosphate phosphatase (periplasmic) (EC 3.1.3.19), encoded by k141_105_119 or k141_152_81.
- D-Galactarate -> 5-Dehydro-4-deoxy-D-glucarate + H2O in the cytosol. Galactarate dehydratase (EC 4.2.1.42), encoded by k141_142_40 or k141_28_138.
- 5-Dehydro-4-deoxy-D-glucarate -> 2-Hydroxy-3-oxopropanoate + Pyruvate in the cytosol. 5-dehydro-4-deoxyglucarate aldolase (EC 4.1.2.20), encoded by k141_28_140.
- Hydroxypyruvate <-> 2-Hydroxy-3-oxopropanoate in the cytosol. Hydroxypyruvate isomerase (EC 5.3.1.22), encoded by k141_113_237 or k141_48_7.
- 2-Hydroxy-3-oxopropanoate + H+ + NADH <-> (R)-Glycerate + NAD+ in the cytosol. Tartronate semialdehyde reductase (EC 1.1.1.60), encoded by k141_28_141 or k141_48_8.
- L-Galactonate + NAD+ -> H+ + NADH + D-Tagaturonate in the cytosol. L-galactonate oxidoreductase (EC 1.1.1.), encoded by k141_146_39.
- D-Galacturonate <-> D-Tagaturonate in the cytosol. Glucuronate isomerase (D-galacturonate) (EC 5.3.1.12), encoded by k141_28_166.
- D-Altronate + NAD+ <-> H+ + NADH + D-Tagaturonate in the cytosol. Tagaturonate reductase (EC 1.1.1.58), encoded by k141_142_18.
- D-Galactonate -> 2-Dehydro-3-deoxy-D-galactonate + H2O in the cytosol. Galactonate dehydratase (EC 4.2.1.140, 4.2.1.6), encoded by k141_18_158.
- 2-Dehydro-3-deoxy-D-galactonate + ATP -> 2-Dehydro-3-deoxy-D-galactonate 6-phosphate + ADP + H+ in the cytosol. 2-dehydro-3-deoxygalactonokinase (EC 2.7.1.178, 2.7.1.58), encoded by k141_18_160.
- Beta D-Galactose -> D-Galactose in the periplasm. Aldose-1-epimerase (EC 5.1.3.3), encoded by k141_48_219.
- H2O + Melibiose -> D-Galactose + D-Glucose in the cytosol. A-galactosidase (melibiose) (EC 3.2.1.22), encoded by k141_105_100 or k141_152_8.
- ATP + D-Galactose <-> ADP + Alpha-D-Galactose 1-phosphate + H+ in the cytosol. Galactokinase (EC 2.7.1.6), encoded by k141_141_181 or k141_48_220.
- Gamma-glutamyl-gamma-butyraldehyde + H2O + NADP+ <-> Gamma-glutamyl-gamma aminobutyric acid + 2 H+ + NADPH in the cytosol. Gamma-glutamyl-gamma aminobutyric acid dehydrogenase (EC 1.2.1.-), encoded by k141_142_22.
- D-Glucarate -> 5-Dehydro-4-deoxy-D-glucarate + H2O in the cytosol. Glucarate dehydratase (EC 4.2.1.40), encoded by k141_113_188 or k141_113_189.
- Galactitol 1-phosphate + NAD+ <-> H+ + NADH + D-Tagatose 6-phosphate in the cytosol. Galactitol-1-phosphate dehydrogenase (EC 1.1.1.251), encoded by k141_141_142 or k141_142_39 or k141_152_101 or k141_18_77.
- ATP + D-Tagatose 6-phosphate -> ADP + H+ + D-Tagatose 1,6-biphosphate in the cytosol. Phosphofructokinase (EC 2.7.1.11, 2.7.1.144, 2.7.1.56), encoded by k141_141_138 or k141_142_225 or k141_46_55.
- 3-Phosphohydroxypyruvate + H2O -> Hydroxypyruvate + Phosphate in the cytosol. 3-phosphohydroxypyruvate phosphatase, encoded by k141_142_308.
- H+ + Hydroxypyruvate + NADH -> (R)-Glycerate + NAD+ in the cytosol. Hydroxypyruvate reductase (NADH) (EC 1.1.1.26, 1.1.1.29, 1.1.1.81), encoded by k141_113_138 or k141_113_57 or k141_18_14 or k141_77_197 or k141_77_663.
- H+ + Hydroxypyruvate + NADPH -> (R)-Glycerate + NADP+ in the cytosol. Hydroxypyruvate reductase (NADPH) (EC 1.1.1.79, 1.1.1.81), encoded by k141_113_57 or k141_18_14 or k141_77_197.
- H2O + Lactose -> D-Galactose + D-Glucose in the cytosol. B-galactosidase (EC 3.2.1.108, 3.2.1.23), encoded by k141_105_148 or k141_141_100.
- H2O + Lactose -> D-Galactose + D-Glucose in the periplasm. B-galactosidase (EC 3.2.1.108, 3.2.1.23), encoded by k141_141_100.
- L-Lyxose -> L-Xylulose in the cytosol. Lyxose isomerase (EC 5.3.1.-), encoded by k141_46_67.
- ATP + L-Xylulose -> ADP + H+ + L-Xylulose 5-phosphate in the cytosol. L-xylulokinase (EC 2.7.1.53), encoded by k141_146_144 or k141_18_42.
- D-Malate + NAD+ -> CO2 + NADH + Pyruvate in the cytosol. Malate decarboxylating oxidoreductase (decarboxylating) (EC 1.1.1.83), encoded by k141_146_159.
- D-Mannonate + NAD+ <-> D-Fructuronate + H+ + NADH in the cytosol. Mannonate oxidoreductase (EC 1.1.1.57), encoded by k141_142_37 or k141_146_4.
- D-Glucuronate <-> D-Fructuronate in the cytosol. Glucuronate isomerase (D-glucuronate) (EC 5.3.1.12), encoded by k141_28_166.
- H2O + 2(alpha-D-Mannosyl-6-phosphate)-D-glycerate -> (R)-Glycerate + D-Mannose 6-phosphate in the cytosol. 2-O-alpha-mannosyl-6-phosphate-D-glycerate hydrolase (EC 3.2.1.170), encoded by k141_48_200.
- H2O + D-Mannose 6-phosphate -> D-Mannose + Phosphate in the cytosol. Mannose 6-phosphate phosphatase, encoded by k141_107_42 or k141_142_229 or k141_18_163 or k141_48_284.
- ATP + D-Mannose -> ADP + H+ + D-Mannose 6-phosphate in the cytosol. Hexokinase (D-mannose:ATP) (EC 2.7.1.1, 2.7.1.7), encoded by k141_105_108 or k141_77_281.
- D-Mannose 1-phosphate <-> D-Mannose 6-phosphate in the cytosol. Phosphomannomutase (EC 5.4.2.8), encoded by k141_141_178 or k141_28_94.
- FAD + Isovaleryl-CoA <-> 3-Methylbut-2-enoyl-CoA + FADH2 in the cytosol. 3-Methylbutanoyl-CoA:(acceptor) 2,3-oxidoreductase (EC 1.3.8.4, 1.3.8.7, 1.3.99.10), encoded by k141_146_120.
- H2O + 1-O-methyl-Beta-D-glucuronate -> D-Glucuronate + Methanol in the cytosol. 1-O-Methyl-Beta-D-glucuronidase, encoded by k141_142_78.
- Methanol + NAD+ <-> Formaldehyde + H+ + NADH in the cytosol. Alcohol dehydrogenase (methanol) (EC 1.1.1.244), encoded by k141_105_136 or k141_142_233 or k141_18_51.
- D-Mannonate -> 2-Dehydro-3-deoxy-D-gluconate + H2O in the cytosol. D-mannonate hydrolyase (EC 4.2.1.8), encoded by k141_146_3.
- 2-Oxobutanoate + CoA -> Formate + Propanoyl-CoA in the cytosol. 2-Oxobutanoate formate lyase (EC 2.3.1.54), encoded by k141_46_19 or k141_77_33 or k141_79_307 or (k141_28_147 and k141_77_32) or (k141_46_19 and k141_48_286) or (k141_77_32 and k141_77_33) or (k141_77_32 and k141_77_33 and k141_79_307).
- Formyl-CoA(4-) + Oxalate <-> Formate + Oxalyl-CoA in the cytosol. Formyl-CoA Transferase (EC 2.8.3.16), encoded by k141_79_132.
- H+ + Oxalyl-CoA -> CO2 + Formyl-CoA(4-) in the cytosol. Oxalyl-CoA decarboxylase (EC 4.1.1.8), encoded by k141_79_131.
- H+ + NADPH + O2 + Phenylacetyl-CoA -> H2O + NADP+ + Ring 1,2-epoxyphenylacetyl-CoA in the cytosol. Ring 1,2-phenylacetyl-CoA epoxidase (NADPH), encoded by k141_48_334.
- Ring 1,2-epoxyphenylacetyl-CoA <-> 2-oxepin-2(3H)-ylideneacetyl-CoA in the cytosol. Ring 1,2-epoxyphenylacetyl-CoA isomerase (oxepin-CoA forming), encoded by k141_79_31.
- 2-oxepin-2(3H)-ylideneacetyl-CoA + 2 H2O + NADP+ -> 3-oxo-5,6-dehydrosuberyl-CoA + 2 H+ + NADPH in the cytosol. Oxepin-CoA hydrolase/ 3-oxo-5,6-dehydrosuberyl-CoA semialdehyde dehydrogenase (NADP+), no gene assigned.
- 3-oxo-5,6-dehydrosuberyl-CoA + CoA -> 2,3-dehydroadipyl-CoA + Acetyl-CoA in the cytosol. 3-oxo-5,6-dehydrosuberyl-CoA thiolase (EC 2.3.1.223), encoded by k141_107_6 or (k141_107_6 and k141_79_31).
- 2,3-dehydroadipyl-CoA + H2O <-> (3S)-3-Hydroxyadipyl-CoA in the cytosol. 2,3-dehydroadipyl-CoA hydratase (EC 4.2.1.17), encoded by k141_107_5 or k141_146_117 or k141_79_105.
- (3S)-3-Hydroxyadipyl-CoA + NAD+ <-> H+ + NADH + 3-Oxoadipyl-CoA in the cytosol. 3-hydroxyadipyl-CoA dehydrogenase (NAD+) (EC 1.1.1.157, 1.1.1.35), no gene assigned.
- Acetoacetate + Acetyl-CoA -> Acetoacetyl-CoA + Acetate in the cytosol. Acetyl-CoA:acetoacetyl-CoA transferase (EC 2.8.3.8, 2.8.3.9), encoded by k141_142_153 or (k141_141_11 and k141_141_12).
- Acetyl-CoA + Hexanoate (n-C6:0) -> Acetate + Hexanoyl-CoA (n-C6:0CoA) in the cytosol. Acetyl-CoA:hexanoate-CoA transferase (EC 2.8.3.8), encoded by k141_141_11 and k141_141_12.
- 2-Phosphoglycolate + H2O -> Glycolate + Phosphate in the cytosol. Phosphoglycolate phosphatase (EC 3.1.3.18), encoded by k141_64_142.
- Glycolate + Ubiquinone-8 -> Glyoxylate + Ubiquinol-8 in the cytosol. Glycolate oxidase, encoded by k141_143_40 or (k141_143_38 and k141_143_39 and k141_143_40).
- Glycolate + Menaquinone 8 -> Glyoxylate + Menaquinol 8 in the cytosol. Glycolate oxidase, encoded by k141_143_40 or (k141_143_38 and k141_143_39 and k141_143_40).
- 2-Demethylmenaquinone 8 + Glycolate -> 2-Demethylmenaquinol 8 + Glyoxylate in the cytosol. Glycolate oxidase, encoded by k141_143_40 or (k141_143_38 and k141_143_39 and k141_143_40).
- 6 H2O + Myo-Inositol hexakisphosphate -> Myo-Inositol + 6 Phosphate in the periplasm. Phytase (periplasm), encoded by k141_77_160.
- H+ + D-Lactaldehyde + NADPH -> (R)-Propane-1,2-diol + NADP+ in the cytosol. Propane-1,2-diol:NADP+ 1-oxidoreductase (EC 1.1.1), encoded by k141_105_160 or k141_28_258.
- H+ + NADH + O2 + Phenylpropanoate -> Cis-3-(3-carboxyethyl)-3,5-cyclohexadiene-1,2-diol + NAD+ in the cytosol. Phenylpropanoate Dioxygenase (EC 1.14.12.19), no gene assigned.
- Cis-3-(3-carboxyethyl)-3,5-cyclohexadiene-1,2-diol + NAD+ -> 3-(2,3-Dihydroxyphenyl)propanoate + H+ + NADH in the cytosol. 2,3-dihydroxyphenylpropionate dehydrogenase (EC 1.3.1.87), encoded by k141_152_129.
- H2O + Alpha-D-Ribose 5-phosphate -> Phosphate + D-Ribose in the periplasm. Ribose 5-phosphate phosphatase, encoded by k141_105_119 or k141_152_81.
- L-Rhamnose <-> L-Rhamnulose in the cytosol. L-rhamnose isomerase (EC 5.3.1.14), encoded by k141_46_67.
- ATP + L-Rhamnulose -> ADP + H+ + L-Rhamnulose 1-phosphate in the cytosol. Rhamnulokinase (EC 2.7.1.5), encoded by k141_46_66.
- H2O + D-Ribulose 5-phosphate -> Phosphate + D-Ribulose in the cytosol. Ribulose-5-Phosphate Phosphatase, encoded by k141_79_59.
- H2O + Sucrose -> D-Fructose + D-Glucose in the cytosol. Sucrose hydrolyzing enzyme (EC 2.4.1.10, 2.4.1.4, 2.4.1.9, 3.2.1.10, 3.2.1.20, 3.2.1.26, 3.2.1.48), encoded by k141_113_201 or k141_137_13.
- ATP + D-Tagatose-1-phosphate -> ADP + 3 H+ + D-Tagatose 1,6-biphosphate in the cytosol. D Tagatose 1 phosphate kinase, encoded by k141_142_225.
- L-tartrate -> H2O + Oxaloacetate in the cytosol. L(+)-tartrate dehydratase (EC 4.2.1.32), encoded by k141_28_195 and k141_28_196.
- 2-Oxoglutarate + O2 + Taurine -> Aminoacetaldehyde + CO2 + H+ + Sulfite + Succinate in the cytosol. Taurine dioxygenase (EC 1.14.11.17), encoded by k141_105_131.
- H2O + Trehalose -> 2 D-Glucose in the periplasm. Alpha,alpha-trehalase (periplasm) (EC 3.2.1.28), encoded by k141_77_400.
- H2O + UDP-N-acetyl-D-galactosamine -> N-Acetyl-D-galactosamine 1-phosphate + 2 H+ + UMP in the periplasm. UDP-N-acetyl-D-galactosamine pyrophosphohydrolase (periplasm) (EC 3.6.1.45), encoded by k141_105_24.
- N-Acetyl-D-galactosamine 1-phosphate + H2O -> N-Acetyl-D-galactosamine + Phosphate in the periplasm. N-acetyl-D-galactosamine 1-phosphatase (periplasm) (EC 3.1.3.10), no gene assigned.
- H2O + UDP-N-acetyl-D-glucosamine -> N-Acetyl-D-glucosamine 1-phosphate + 2 H+ + UMP in the periplasm. UDP-N-acetyl-D-glucosamine pyrophosphohydrolase (periplasm) (EC 3.6.1.45), encoded by k141_105_24.
- H2O + UDPgalactose -> Alpha-D-Galactose 1-phosphate + 2 H+ + UMP in the periplasm. UDPgalactose pyrophosphohydrolase (EC 3.6.1.45), encoded by k141_105_24.
- Alpha-D-Galactose 1-phosphate + H2O -> D-Galactose + Phosphate in the periplasm. D-galactose 1-phosphatase (EC 3.1.3.94), encoded by k141_77_172.
- H2O + UDPglucose -> D-Glucose 1-phosphate + 2 H+ + UMP in the periplasm. UDPglucose pyrophosphohydrolase (EC 3.6.1.45, 3.6.1.8, 3.6.1.9), encoded by k141_105_24.
- H2O + UDP-D-glucuronate -> D-Glucuronate 1-phosphate + 2 H+ + UMP in the periplasm. UDP-D-glucuronate pyrophosphohydrolase (periplasm), encoded by k141_105_24.
- H2O + Uridine -> D-Ribose + Uracil in the cytosol. Uridine hydrolase (EC 3.2.2.3), encoded by k141_141_72 or k141_146_110 or k141_48_124.
- FAD + Pentanoyl-CoA <-> FADH2 + Pent-2-enoyl-CoA in the cytosol. Acyl-CoA dehydrogenase (pentanoyl-CoA), encoded by k141_105_284 or k141_146_120.
- D-Xylose <-> D-Xylulose in the cytosol. Xylose isomerase (EC 5.3.1.5), encoded by k141_18_26.
- ATP + D-Xylulose -> ADP + H+ + D-Xylulose 5-phosphate in the cytosol. Xylulokinase (EC 2.7.1.17), encoded by k141_146_144 or k141_18_25.